Enterobacter-Hormaechei (paromita98/RECONSTRUCTION-OF-GENOME-SCALE-METABOLIC-MODEL): CMP-legionaminate biosynthesis I
Organism: Enterobacter hormaechei
3 reactions and 2 genes.

- L-Glutamine + D-fructose-6-phosphate <=> L-Glutamate + D-Glucosamine phosphate in the cytosol. L-glutamine:D-fructose-6-phosphate isomerase (deaminating) (EC 2.6.1.16, 5.3.1.19), encoded by NZ_CP035385_1_4833095_4834921.
- L-Glutamine + 6-O-phosphonato-beta-D-fructofuranose <=> L-Glutamate + D-Glucosamine phosphate in the cytosol. L-glutamine:D-fructose-6-phosphate isomerase (deaminating) (EC 2.6.1.16, 5.3.1.19), encoded by NZ_CP035385_1_4833095_4834921.
- D-Glucosamine1-phosphate <=> D-Glucosamine phosphate in the cytosol. D-Glucosamine 1-phosphate 1,6-phosphomutase (EC 5.4.2.10), encoded by NZ_CP035385_1_4230510_4229179.

Genes: NZ_CP035385_1_4833095_4834921, NZ_CP035385_1_4230510_4229179